Path2Models BMID000000140926: Reactions with no subsystem (part 4 of 5)
Organism: Geobacter metallireducens (strain GS-15 / ATCC 53774 / DSM 7210)
728 reactions and 525 genes.

reaction | equation | compartment | EC | gene rule | PMID
MNXR58524_i: 3'-Phosphoadenylylsulfate:phenol sulfotransferase | phenol + 3'-phosphoadenosine-5'-phosphosulfate ⇌ aryl sulfate + adenosine 3',5'-bisphosphate | intracellular | 2.8.2.1 | MetaCyc_GHNY_1402_MONOMER | -
MNXR59435_i: Arylsulfate:phenol sulfotransferase | aryl sulfate + phenol ⇌ aryl sulfate + phenol | intracellular | 2.8.2.22 | MetaCyc_GHNY_1402_MONOMER | -
MNXR59230_i: aryl-sulfate sulfohydrolase | H(+) + phenol + sulfate ⇌ aryl sulfate + H2O | intracellular | 3.1.6.1 | MetaCyc_GHNY_528_MONOMER | -
MNXR20704_i | H2O + octanal + NAD(+) ⇌ 2 H(+) + NADH(2-) + octanoate | intracellular | 1.2.1.3 | MetaCyc_GHNY_796_MONOMER or MetaCyc_GHNY_2169_MONOMER | -
MNXR21502_i | H(+) + NADH(2-) + 3-dehydrocholate ⇌ cholate + NAD(+) | intracellular | 1.1.1.- | - | -
MNXR7088_i: 3alpha,7alpha,12alpha-trihydroxy-5beta-cholanate:NADP+ 12-oxidoreductase | H(+) + 3alpha,7alpha-dihydroxy-12-oxo-5beta-cholanate + NADPH ⇌ cholate + NADP(+) | intracellular | 1.1.1.176 | - | -
MNXR6858_i: 3alpha,7alpha,12alpha-Trihydroxy-5beta-cholanate:NAD+ 7-oxidoreductase | H(+) + NADH(2-) + 3alpha,12alpha-dihydroxy-7-oxo-5beta-cholanate ⇌ cholate + NAD(+) | intracellular | 1.1.1.159 | MetaCyc_GHNY_2232_MONOMER | -
MNXR32040_i: (S)-3-methyl-2-oxopentanoate:NAD+ 2-oxidoreductase (CoA-methylbutanoylating) | CoA + (S)-3-methyl-2-oxovalerate + NAD(+) ⇌ NADH(2-) + CO(2) + 2-methylbutanoyl-CoA | intracellular | 1.2.1.-, 1.2.1.25 | MetaCyc_GHNY_2802_MONOMER | -
MNXR731_i: R03758 | 2 H(+) + L-2-amino-3-oxobutanoate ⇌ ammonioacetone + CO(2) | intracellular | 1.1.1.103 | - | -
MNXR9219_i | 2 H(+) + S-adenosyl-L-methionine + cobalt-precorrin-7 ⇌ CO(2) + S-adenosyl-L-homocysteine + cobalt-precorrin-8x | intracellular | 2.1.1.196 | MetaCyc_GHNY_483_MONOMER | -
MNXR37818_i | cobalt-precorrin-8x ⇌ cobyrinate | intracellular | - | MetaCyc_GHNY_479_MONOMER | -
MNXR63742_i | H(+) + S-adenosyl-L-homocysteine + tacrolimus (anhydrous) ⇌ 31-O-desmethylFK-506 + S-adenosyl-L-methionine | intracellular | - | MetaCyc_GHNY_2374_MONOMER | -
MNXR9218_i | 2 H(+) + S-adenosyl-L-homocysteine + cobalt-precorrin-6A ⇌ S-adenosyl-L-methionine + cobalt-precorrin-5B | intracellular | 2.1.1.195 | MetaCyc_GHNY_480_MONOMER | -
MNXR9226_i | H2O + cobalt-precorrin-5A ⇌ H(+) + cobalt-precorrin-5B + acetaldehyde | intracellular | 3.7.1.12 | MetaCyc_GHNY_486_MONOMER | -
MNXR19359_i: R02961 | H(+) + DNA-6-Methyl-Amino-Purines + S-adenosyl-L-homocysteine ⇌ DNA-Adenines + S-adenosyl-L-methionine | intracellular | 2.1.1.72 | MetaCyc_GHNY_381_MONOMER | -
MNXR61481_i | H(+) + S-adenosyl-L-homocysteine + a DNA-N4-methylcytosine ⇌ DNA-Cytosines + S-adenosyl-L-methionine | intracellular | 2.1.1.113 | MetaCyc_GHNY_381_MONOMER | -
MNXR24277_i | S-adenosyl-L-homocysteine + a methylated ribosomal protein L11 ⇌ S-adenosyl-L-methionine + a non-methylated ribosomal protein L11 | intracellular | - | MetaCyc_GHNY_137_MONOMER | -
MNXR19362_i: S-Adenosyl-L-methionine:unsaturated-phospholipid methyltransferase (cyclizing) | H(+) + S-adenosyl-L-homocysteine + a phospholipid cyclopropane fatty acid ⇌ a phospholipid olefinic fatty acid + S-adenosyl-L-methionine | intracellular | 2.1.1.79 | MetaCyc_GHNY_2225_MONOMER | -
MNXR710_i | H(+) + S-adenosyl-L-homocysteine + menaquinol-8 ⇌ S-adenosyl-L-methionine + 2-demethylmenaquinol-8 | intracellular | 2.1.1.163 | MetaCyc_GHNY_1177_MONOMER or MetaCyc_GHNY_2215_MONOMER | -
MNXR49698_i | S-adenosyl-L-homocysteine + a methylated methyl acceptor ⇌ S-adenosyl-L-methionine + a demethylated methyl acceptor | intracellular | 2.1.1.- | - | -
MNXR17541_i | H(+) + S-adenosyl-L-homocysteine + cobalt-precorrin-7 ⇌ S-adenosyl-L-methionine + cobalt-precorrin-6B | intracellular | 2.1.1.- | MetaCyc_GHNY_483_MONOMER | -
MNXR1262_i | H(+) + cobalt-precorrin-6A + NADPH ⇌ cobalt-precorrin-6B + NADP(+) | intracellular | - | - | -
MNXR2261_i: reduced-riboflavin:NADP+ oxidoreductase | 2 H(+) + riboflavin + NADPH ⇌ H(+) + reduced riboflavin + NADP(+) | intracellular | 1.5.1.30, 1.5.1.41 | MetaCyc_GHNY_1466_MONOMER or MetaCyc_GHNY_2685_MONOMER | -
MNXR22342_i | H(+) + NADPH + 3-[(3aS,4S,7aS)-7a-methyl-1,5-dioxo-octahydro-1H-inden-4-yl]propanoyl-CoA ⇌ 5-hydroxy-3-[(3aS,4S,5R,7aS)-7a-methyl-1,5-dioxo-octahydro-1H-inden-4-yl]propanoyl-CoA + NADP(+) | intracellular | 1.1.1.145 | MetaCyc_GHNY_830_MONOMER | -
MNXR62680_i | AH2 + (2E)-3-[(3aS,4S,5R,7aS)-5-hydroxy-7a-methyl-1-oxo-octahydro-1H-inden-4-yl]prop-2-enoyl-CoA ⇌ 5-hydroxy-3-[(3aS,4S,5R,7aS)-7a-methyl-1,5-dioxo-octahydro-1H-inden-4-yl]propanoyl-CoA + an oxidized electron acceptor | intracellular | 1.3.99.- | MetaCyc_GHNY_2237_MONOMER | -
MNXR32099_i | H(+) + NADPH + precorrin-6A ⇌ NADP(+) + precorrin-6B | intracellular | 1.3.1.54 | - | -
MNXR24132_i | H(+) + a trans-Δ3-cis-Δ5-dodecenoyl-[acp] + NADPH ⇌ a cis-Δ5-dodecenoyl-[acp] + NADP(+) | intracellular | 1.3.1.10 | - | -
MNXR37315_i | a 3-oxo-cis-Δ7-tetradecenoyl-[acp] + CO(2) + holo-[acyl-carrier protein] ⇌ a cis-Δ5-dodecenoyl-[acp] + a malonyl-[acp] | intracellular | 2.3.1.41 | MetaCyc_GHNY_1722_MONOMER or MetaCyc_GHNY_1723_MONOMER or MetaCyc_GHNY_288_MONOMER or MetaCyc_GHNY_1624_MONOMER or MetaCyc_GHNY_1628_MONOMER or MetaCyc_GHNY_3319_MONOMER | -
RXN3O-1803 | a palmitoyl-[acp] + a malonyl-[acp] ⇌ a 3-oxo-stearoyl-[acp] + CO(2) + holo-[acyl-carrier protein] | intracellular | - | MetaCyc_GHNY_257_MONOMER or MetaCyc_GHNY_288_MONOMER or MetaCyc_GHNY_1624_MONOMER or MetaCyc_GHNY_1628_MONOMER or MetaCyc_GHNY_2730_MONOMER or MetaCyc_GHNY_3319_MONOMER | -
MNXR63788_i | H(+) + a palmitoyl-[acp] + malonyl-CoA ⇌ a 3-oxo-stearoyl-[acp] + CoA + CO(2) | intracellular | 2.3.1.41 | MetaCyc_GHNY_1722_MONOMER or MetaCyc_GHNY_1723_MONOMER or MetaCyc_GHNY_288_MONOMER or MetaCyc_GHNY_1624_MONOMER or MetaCyc_GHNY_1628_MONOMER or MetaCyc_GHNY_3319_MONOMER | -
MNXR22886_i | H(+) + 3-methyl-2-oxobutanoate ⇌ CO(2) + isobutyraldehyde | intracellular | 4.1.1.72 | MetaCyc_GHNY_1276_MONOMER | -
MNXR37880_i | CO(2) + a 3-oxo-hexanoyl-[acp] + holo-[acyl-carrier protein] ⇌ a butyryl-[acp] + a malonyl-[acp] | intracellular | 2.3.1.41 | MetaCyc_GHNY_288_MONOMER or MetaCyc_GHNY_1624_MONOMER or MetaCyc_GHNY_1628_MONOMER or MetaCyc_GHNY_3319_MONOMER | -
MNXR37316_i | a 3-oxo-cis-Δ9-hexadecenoyl-[acp] + CO(2) + holo-[acyl-carrier protein] ⇌ a cis-Δ7-tetradecenoyl-[acp] + a malonyl-[acp] | intracellular | 2.3.1.41 | MetaCyc_GHNY_288_MONOMER or MetaCyc_GHNY_1624_MONOMER or MetaCyc_GHNY_1628_MONOMER or MetaCyc_GHNY_3319_MONOMER | -
MNXR20967_i | H(+) + a trans-Δ3-cis-Δ7-tetradecenoyl-[acp] + NADPH ⇌ a cis-Δ7-tetradecenoyl-[acp] + NADP(+) | intracellular | 1.3.1.10 | - | -
MNXR20971_i | H(+) + a trans-Δ3-cis-Δ9-hexadecenoyl-[acp] + NADPH ⇌ NADP(+) + a palmitoleoyl-[acp] | intracellular | 1.3.1.10 | - | -
MNXR22990_i | H(+) + NADPH + a trans-2,trans-4-dienoyl-CoA ⇌ a trans-2-enoyl-CoA + NADP(+) | intracellular | 1.3.1.34 | MetaCyc_GHNY_2240_MONOMER | -
MNXR22911_i | H2O + a trans-2-enoyl-CoA ⇌ a (3R)-3-hydroxyacyl-CoA | intracellular | 4.2.1.119 | MetaCyc_GHNY_1600_MONOMER or MetaCyc_GHNY_2126_MONOMER or MetaCyc_GHNY_2188_MONOMER or MetaCyc_GHNY_2234_MONOMER or MetaCyc_GHNY_2242_MONOMER or MetaCyc_GHNY_2250_MONOMER or MetaCyc_GHNY_3332_MONOMER or MetaCyc_GHNY_3339_MONOMER or MetaCyc_GHNY_3353_MONOMER | -
MNXR22956_i | a cis-2-enoyl-CoA + H2O ⇌ a (3R)-3-hydroxyacyl-CoA | intracellular | 4.2.1.17 | MetaCyc_GHNY_1600_MONOMER or MetaCyc_GHNY_2126_MONOMER or MetaCyc_GHNY_2188_MONOMER or MetaCyc_GHNY_2234_MONOMER or MetaCyc_GHNY_2242_MONOMER or MetaCyc_GHNY_2250_MONOMER or MetaCyc_GHNY_3332_MONOMER or MetaCyc_GHNY_3339_MONOMER or MetaCyc_GHNY_3353_MONOMER or MetaCyc_GHNY_1548_MONOMER or MetaCyc_GHNY_1597_MONOMER or MetaCyc_GHNY_1743_MONOMER or MetaCyc_GHNY_2095_MONOMER or MetaCyc_GHNY_2109_MONOMER or MetaCyc_GHNY_2233_MONOMER or MetaCyc_GHNY_2245_MONOMER or MetaCyc_GHNY_2262_MONOMER | -
MNXR22202_i | NADPH + a trans-2,trans-4-dienoyl-CoA ⇌ NADP(+) + a trans-3-enoyl-CoA | intracellular | 1.3.1.34 | MetaCyc_GHNY_2240_MONOMER | -
MNXR22954_i | H(+) + NADP(+) + a trans-3-enoyl-CoA ⇌ a 2-trans-4-cis-dienoyl-CoA + NADPH | intracellular | 1.3.1.34 | MetaCyc_GHNY_2240_MONOMER | -
MNXR20300_i | H(+) + trans-Δ2, cis-Δ4-decadienoyl-CoA + NADPH ⇌ NADP(+) + trans-dec-2-enoyl-CoA | intracellular | 1.3.1.34 | MetaCyc_GHNY_2240_MONOMER | -
MNXR62989_i | H(+) + NADPH + 3-oxo-docosapentaenoyl-CoA ⇌ NADP(+) + 3-hydroxy-docosapentaenoyl-CoA | intracellular | 1.1.1.100 | MetaCyc_GHNY_1555_MONOMER or MetaCyc_GHNY_1626_MONOMER or MetaCyc_GHNY_2097_MONOMER | -
MNXR62733_i | H(+) + NADPH + 3-oxo-eicosatrienoyl-CoA ⇌ NADP(+) + 3-hydroxy-eicosatrienoyl-CoA | intracellular | 1.1.1.100 | MetaCyc_GHNY_1555_MONOMER or MetaCyc_GHNY_1626_MONOMER or MetaCyc_GHNY_2097_MONOMER | -
MNXR64086_i | H(+) + a cis-delta17-3-oxo-C36:1-[acp] + NADPH ⇌ a cis-delta17-3-hydroxyC36:1-[acp] + NADP(+) | intracellular | 1.1.1.100 | MetaCyc_GHNY_1555_MONOMER or MetaCyc_GHNY_1626_MONOMER or MetaCyc_GHNY_2097_MONOMER | -
MNXR20969_i | H(+) + a 3-oxo-cis-Δ9-hexadecenoyl-[acp] + NADPH ⇌ a 3R-hydroxy cis Δ9-hexadecenoyl-[acp] + NADP(+) | intracellular | 1.1.1.100 | MetaCyc_GHNY_1555_MONOMER or MetaCyc_GHNY_1626_MONOMER or MetaCyc_GHNY_2097_MONOMER | -
MNXR20970_i | a 3R-hydroxy cis Δ9-hexadecenoyl-[acp] ⇌ a trans-Δ3-cis-Δ9-hexadecenoyl-[acp] + H2O | intracellular | 4.2.1.59 | - | -
MNXR64056_i | H(+) + a cis,cis-delta7,25-3-oxo-C44:2-[acp] + NADPH ⇌ a cis,cis-delta7,25-3-hydroxyC44:2-[acp] + NADP(+) | intracellular | 1.1.1.100 | MetaCyc_GHNY_1555_MONOMER or MetaCyc_GHNY_1626_MONOMER or MetaCyc_GHNY_2097_MONOMER | -
MNXR64017_i | H(+) + a cis,cis-delta15,33-3-oxo-C52:2-[acp] + NADPH ⇌ a cis,cis-delta15,33-3-hydroxy C52:2-[acp] + NADP(+) | intracellular | 1.1.1.100 | MetaCyc_GHNY_1555_MONOMER or MetaCyc_GHNY_1626_MONOMER or MetaCyc_GHNY_2097_MONOMER | -
MNXR64024_i | H(+) + a cis,cis-delta5,23-3-oxo-C42:2-[acp] + NADPH ⇌ a cis,cis-delta5,23-3-hydroxyC42:2-[acp] + NADP(+) | intracellular | 1.1.1.100 | MetaCyc_GHNY_1555_MONOMER or MetaCyc_GHNY_1626_MONOMER or MetaCyc_GHNY_2097_MONOMER | -
MNXR24442_i | NADPH + a 3-oxo-behenoyl-[acp] ⇌ NADP(+) + a (R)-3-hydroxybehenoyl-[acp] | intracellular | 1.1.1.100 | MetaCyc_GHNY_1555_MONOMER or MetaCyc_GHNY_1626_MONOMER or MetaCyc_GHNY_2097_MONOMER | -
MNXR24505_i | H2O + a trans-docos-2-enoyl-[acp] ⇌ a (R)-3-hydroxybehenoyl-[acp] | intracellular | 4.2.1.- | - | -
MNXR21510_i | H(+) + a 3-oxo-pimelyl-[acp] methyl ester + NADPH ⇌ a 3R-hydroxypimelyl-[acp] methyl ester + NADP(+) | intracellular | 1.1.1.100 | - | -
MNXR21511_i | a 3R-hydroxypimelyl-[acp] methyl ester ⇌ an enoylpimelyl-[acp] methyl ester + H2O | intracellular | 4.2.1.59 | - | -
MNXR64040_i | H(+) + a cis,cis-delta7,19-3-oxo-C38:2-[acp] + NADPH ⇌ a cis,cis-delta7,19-3-hydroxyC38:2-[acp] + NADP(+) | intracellular | 1.1.1.100 | MetaCyc_GHNY_1555_MONOMER or MetaCyc_GHNY_1626_MONOMER or MetaCyc_GHNY_2097_MONOMER | -
MNXR64074_i | H(+) + a cis,cis-delta21,39-3-oxo-C58:2-[acp] + NADPH ⇌ a cis,cis-delta21,39-3-hydroxyC58:2-[acp] + NADP(+) | intracellular | 1.1.1.100 | MetaCyc_GHNY_1555_MONOMER or MetaCyc_GHNY_1626_MONOMER or MetaCyc_GHNY_2097_MONOMER | -
MNXR64085_i | H(+) + a cis,cis-delta11,29-3-oxo-C48:2-[acp] + NADPH ⇌ a cis,cis-delta11,29-3-hydroxy C48:2-[acp] + NADP(+) | intracellular | 1.1.1.100 | MetaCyc_GHNY_1555_MONOMER or MetaCyc_GHNY_1626_MONOMER or MetaCyc_GHNY_2097_MONOMER | -
MNXR64091_i | H(+) + a cis,cis-delta19,31-3-oxo-C50:2-[acp] + NADPH ⇌ a cis,cis-delta19,31-3-hydroxyC50:2-[acp] + NADP(+) | intracellular | 1.1.1.100 | MetaCyc_GHNY_1555_MONOMER or MetaCyc_GHNY_1626_MONOMER or MetaCyc_GHNY_2097_MONOMER | -
MNXR20965_i | H(+) + a 3-oxo-cis-Δ7-tetradecenoyl-[acp] + NADPH ⇌ a 3R-hydroxy cis Δ7-tetradecenoyl-[acp] + NADP(+) | intracellular | 1.1.1.100 | MetaCyc_GHNY_1555_MONOMER or MetaCyc_GHNY_1626_MONOMER or MetaCyc_GHNY_2097_MONOMER | -
MNXR20966_i | a 3R-hydroxy cis Δ7-tetradecenoyl-[acp] ⇌ a trans-Δ3-cis-Δ7-tetradecenoyl-[acp] + H2O | intracellular | 4.2.1.59 | - | -
MNXR23892_i | H(+) + a 3-oxo-cis-vaccenoyl-[acp] + NADPH ⇌ a (R)-3-hydroxy-cis-vaccenoyl-[acp] + NADP(+) | intracellular | 1.1.1.100 | - | -
MNXR23893_i | a (R)-3-hydroxy-cis-vaccenoyl-[acp] ⇌ a cis-vaccen-2-enoyl-[acp] + H2O | intracellular | 4.2.1.59 | - | -
MNXR64031_i | H(+) + a cis,cis-delta13,25-3-oxo-C44:2-[acp] + NADPH ⇌ a cis,cis-delta13,25-3-hydroxyC44:2-[acp] + NADP(+) | intracellular | 1.1.1.100 | MetaCyc_GHNY_1555_MONOMER or MetaCyc_GHNY_1626_MONOMER or MetaCyc_GHNY_2097_MONOMER | -
MNXR64012_i | H(+) + a cis-delta19-3-oxo-C38:1-[acp] + NADPH ⇌ a cis-delta19-3-hydroxyC38:1-[acp] + NADP(+) | intracellular | 1.1.1.100 | - | -
MNXR64021_i | H(+) + a cis-delta11-3-oxo-C30:1-[acp] + NADPH ⇌ a cis-delta11-3-hydroxyC30:1-[acp] + NADP(+) | intracellular | 1.1.1.100 | - | -
MNXR64035_i | H(+) + a cis-delta9-3-oxo-C28:1-[acp] + NADPH ⇌ a cis-delta9-3-hydroxyC28:1-[acp] + NADP(+) | intracellular | 1.1.1.100 | - | -
MNXR64079_i | H(+) + a cis,cis-delta17,29-3-oxo-C48:2-[acp] + NADPH ⇌ a cis,cis-delta17,29-3-hydroxyC48:2-[acp] + NADP(+) | intracellular | 1.1.1.100 | MetaCyc_GHNY_1555_MONOMER or MetaCyc_GHNY_1626_MONOMER or MetaCyc_GHNY_2097_MONOMER | -
MNXR21506_i | H(+) + a 3-oxo-glutaryl-[acp] methyl ester + NADPH ⇌ a 3R-hydroxyglutaryl-[acp] methyl ester + NADP(+) | intracellular | 1.1.1.100 | - | -
MNXR21507_i | a 3R-hydroxyglutaryl-[acp] methyl ester ⇌ an enoylglutaryl-[acp] methyl ester + H2O | intracellular | 4.2.1.59 | - | -
MNXR23888_i | H(+) + a 3-oxo-petroslinoyl-[acp] + NADPH ⇌ a (R)-3-hydroxypetroselinoyl-[acp] + NADP(+) | intracellular | 1.1.1.100 | - | -
MNXR23889_i | a petrosel-2-enoyl-[acp] + H2O ⇌ a (R)-3-hydroxypetroselinoyl-[acp] | intracellular | 4.2.1.- | - | -
MNXR64039_i | H(+) + a cis-delta13-3-oxo-C32:1-[acp] + NADPH ⇌ a cis-delta13-3-hydroxyC32:1-[acp] + NADP(+) | intracellular | 1.1.1.100 | - | -
MNXR64051_i | H(+) + a cis-delta15-3-oxo-C34:1-[acp] + NADPH ⇌ a cis-delta15-3-hydroxyC34:1-[acp] + NADP(+) | intracellular | 1.1.1.100 | - | -
MNXR64059_i | H(+) + a cis,cis-delta19,37-3-oxo-C56:2-[acp] + NADPH ⇌ a cis,cis-delta19,37-3-hydroxy-C56:2-[acp] + NADP(+) | intracellular | 1.1.1.100 | MetaCyc_GHNY_1555_MONOMER or MetaCyc_GHNY_1626_MONOMER or MetaCyc_GHNY_2097_MONOMER | -
MNXR64065_i | H(+) + a cis,cis-delta15,27-3-oxo-C46:2-[acp] + NADPH ⇌ a cis,cis-delta15,27-3-hydroxyC46:2-[acp] + NADP(+) | intracellular | 1.1.1.100 | MetaCyc_GHNY_1555_MONOMER or MetaCyc_GHNY_1626_MONOMER or MetaCyc_GHNY_2097_MONOMER | -
MNXR64073_i | H(+) + a cis,cis-delta9,27-3-oxo-C46:2-[acp] + NADPH ⇌ a cis,cis-delta9,27-3-hydroxyC46:2-[acp] + NADP(+) | intracellular | 1.1.1.100 | MetaCyc_GHNY_1555_MONOMER or MetaCyc_GHNY_1626_MONOMER or MetaCyc_GHNY_2097_MONOMER | -
MNXR64052_i | H(+) + a cis-delta7-3-oxo-C26:1-[acp] + NADPH ⇌ a cis-delta7-3-hydroxyC26:1-[acp] + NADP(+) | intracellular | 1.1.1.100 | - | -
MNXR64011_i | H(+) + a cis,cis-delta13,31-3-oxo-C50:2-[acp] + NADPH ⇌ a cis,cis-delta13,31-3-hydroxy C50:2-[acp] + NADP(+) | intracellular | 1.1.1.100 | MetaCyc_GHNY_1555_MONOMER or MetaCyc_GHNY_1626_MONOMER or MetaCyc_GHNY_2097_MONOMER | -
MNXR64037_i | H(+) + a cis,cis-delta9,21-3-oxo-C40:2-[acp] + NADPH ⇌ a cis,cis-delta9,21-3-hydroxyC40:2-[acp] + NADP(+) | intracellular | 1.1.1.100 | MetaCyc_GHNY_1555_MONOMER or MetaCyc_GHNY_1626_MONOMER or MetaCyc_GHNY_2097_MONOMER | -
MNXR64025_i | H(+) + a cis,cis-delta17,35-3-oxo-C54:2-[acp] + NADPH ⇌ a cis,cis-delta17,35-3-hydroxyC54:2-[acp] + NADP(+) | intracellular | 1.1.1.100 | MetaCyc_GHNY_1555_MONOMER or MetaCyc_GHNY_1626_MONOMER or MetaCyc_GHNY_2097_MONOMER | -
MNXR64058_i | H(+) + a cis,cis-delta5,17-3-oxo-C36:2-[acp] + NADPH ⇌ a cis,cis-delta5,17-3-hydroxyC36:2[acp] + NADP(+) | intracellular | 1.1.1.100 | MetaCyc_GHNY_1555_MONOMER or MetaCyc_GHNY_1626_MONOMER or MetaCyc_GHNY_2097_MONOMER | -
MNXR64075_i | H(+) + a cis,cis-delta11,23-3-oxo-C42:2-[acp] + NADPH ⇌ a cis,cis-delta11,23-3-hydroxyC42:2-[acp] + NADP(+) | intracellular | 1.1.1.100 | MetaCyc_GHNY_1555_MONOMER or MetaCyc_GHNY_1626_MONOMER or MetaCyc_GHNY_2097_MONOMER | -
MNXR7463_i: Hg:NADP+ oxidoreductase | H(+) + mercury(0) + NADP(+) ⇌ Hg(2+) + NADPH | intracellular | 1.16.1.1 | MetaCyc_GHNY_178_MONOMER | -
MNXR20754_i | H(+) + phenylmercury acetate ⇌ Hg(2+) + benzene + acetate | intracellular | 4.99.1.2 | - | -
RXN-14014 | (4S)-4-hydroxy-2,3,4,5-tetrahydro-(2S)-dipicolinate + NADPH + H(+) ⇌ (S)-2,3,4,5-tetrahydrodipicolinate(2-) + NADP(+) + H2O | intracellular | - | MetaCyc_GHNY_213_MONOMER or MetaCyc_GHNY_2268_MONOMER | -
MNXR63197_i | H(+) + 3-oxo-3-phenylpropionyl-CoA + NADPH ⇌ 3-hydroxy-3-phenylpropionyl-CoA + NADP(+) | intracellular | - | - | -
MNXR22491_i | H2O + (E)-cinnamoyl-CoA(4-) ⇌ 3-hydroxy-3-phenylpropionyl-CoA | intracellular | - | - | -
RXN-14050 | 1-pyrroline-3-hydroxy-5-carboxylate + NADP(+) + 2 H2O ⇌ NADPH + H(+) + 4-hydroxy-L-glutamate: C5H8NO5 | intracellular | - | MetaCyc_GHNY_3565_MONOMER | -
RXN-14023 | glycolaldehyde + H(+) + NADPH ⇌ ethylene glycol + NADP(+) | intracellular | - | MetaCyc_GHNY_796_MONOMER or MetaCyc_GHNY_2169_MONOMER | -
MNXR62516_i | H(+) + H(+) + apo-4'-lycopenoate + NADPH ⇌ apo-4'-lycopenal + H2O + NADP(+) | intracellular | 1.2.1.- | MetaCyc_GHNY_796_MONOMER or MetaCyc_GHNY_2169_MONOMER | -
MNXR9994_i | H(+) + 3alpha,12alpha-dihydroxy-7-oxo-5beta-cholanate + NADPH ⇌ 7-epicholate + NADP(+) | intracellular | 1.1.1.201 | - | -
MNXR6898_i: 12beta-hydroxysteroid:NADP+ 12-oxidoreductase | H(+) + 3alpha,7alpha-dihydroxy-12-oxo-5beta-cholanate + NADPH ⇌ 3alpha,7alpha,12beta-trihydroxy-5beta-cholanate + NADP(+) | intracellular | 1.1.1.238 | - | -
MNXR63284_i | H(+) + NADPH + acetoacetyl-CoA ⇌ (R)-3-hydroxybutanoyl-CoA(4-) + NADP(+) | intracellular | 1.1.1.36 | MetaCyc_GHNY_2097_MONOMER | -
MNXR64033_i | a cis-delta7-C26:1-[acp] + a malonyl-[acp] ⇌ a cis-delta9-3-oxo-C28:1-[acp] + CO(2) + holo-[acyl-carrier protein] | intracellular | 2.3.1.41 | MetaCyc_GHNY_288_MONOMER or MetaCyc_GHNY_1624_MONOMER or MetaCyc_GHNY_1628_MONOMER or MetaCyc_GHNY_3319_MONOMER | -
MNXR64084_i | a cis-delta15-C34:1-[acp] + a malonyl-[acp] ⇌ a cis-delta17-3-oxo-C36:1-[acp] + CO(2) + holo-[acyl-carrier protein] | intracellular | 2.3.1.41 | MetaCyc_GHNY_288_MONOMER or MetaCyc_GHNY_1624_MONOMER or MetaCyc_GHNY_1628_MONOMER or MetaCyc_GHNY_3319_MONOMER | -
MNXR64009_i | a cis-delta17-C36:1-[acp] + a malonyl-[acp] ⇌ a cis-delta19-3-oxo-C38:1-[acp] + CO(2) + holo-[acyl-carrier protein] | intracellular | 2.3.1.41 | MetaCyc_GHNY_288_MONOMER or MetaCyc_GHNY_1624_MONOMER or MetaCyc_GHNY_1628_MONOMER or MetaCyc_GHNY_3319_MONOMER | -
MNXR64020_i | a cis-delta11-3-oxo-C30:1-[acp] + CO(2) + holo-[acyl-carrier protein] ⇌ a cis-delta9-C28:1-[acp] + a malonyl-[acp] | intracellular | 2.3.1.41 | MetaCyc_GHNY_288_MONOMER or MetaCyc_GHNY_1624_MONOMER or MetaCyc_GHNY_1628_MONOMER or MetaCyc_GHNY_3319_MONOMER | -
MNXR64045_i | a cis-delta5-C24:1-[acp] + a malonyl-[acp] ⇌ a cis-delta7-3-oxo-C26:1-[acp] + CO(2) + holo-[acyl-carrier protein] | intracellular | 2.3.1.41 | MetaCyc_GHNY_288_MONOMER or MetaCyc_GHNY_1624_MONOMER or MetaCyc_GHNY_1628_MONOMER or MetaCyc_GHNY_3319_MONOMER | -
MNXR37885_i | CO(2) + a 3-oxo-palmitoyl-[acp] + holo-[acyl-carrier protein] ⇌ a myristoyl-[acp] + a malonyl-[acp] | intracellular | 2.3.1.41 | - | -
MNXR64034_i | a cis-delta11-C30:1-[acp] + a malonyl-[acp] ⇌ a cis-delta13-3-oxo-C32:1-[acp] + CO(2) + holo-[acyl-carrier protein] | intracellular | 2.3.1.41 | MetaCyc_GHNY_288_MONOMER or MetaCyc_GHNY_1624_MONOMER or MetaCyc_GHNY_1628_MONOMER or MetaCyc_GHNY_3319_MONOMER | -
MNXR64047_i | a cis-delta13-C32:1-[acp] + a malonyl-[acp] ⇌ a cis-delta15-3-oxo-C34:1-[acp] + CO(2) + holo-[acyl-carrier protein] | intracellular | 2.3.1.41 | MetaCyc_GHNY_288_MONOMER or MetaCyc_GHNY_1624_MONOMER or MetaCyc_GHNY_1628_MONOMER or MetaCyc_GHNY_3319_MONOMER | -
MNXR61463_i | H(+) + 3-methyl-2-oxobutanoate + an [apo BCAA dehydrogenase E2 protein] N6-lipoyl-L-lysine ⇌ an [apo BCAA dehydrogenase E2 protein] N6-S-[2-methylpropanoyl]dihydrolipoyl-L-lysine + CO(2) | intracellular | 1.2.4.4 | - | -
MNXR19382_i | isobutyryl-CoA + an [apo BCAA dehydrogenase E2 protein] N6-dihydrolipoyl-L-lysine ⇌ an [apo BCAA dehydrogenase E2 protein] N6-S-[2-methylpropanoyl]dihydrolipoyl-L-lysine + CoA | intracellular | 2.3.1.168 | - | -
MNXR3956_i: 3-methyl-2-oxobutanoate:NAD+ oxidoreductase (CoA-mehtylpropanoylating) | CoA + 3-methyl-2-oxobutanoate + NAD(+) ⇌ NADH(2-) + CO(2) + isobutyryl-CoA | intracellular | 1.2.1.25 | MetaCyc_GHNY_2549_MONOMER | -
MNXR62024_i | H(+) + isobutyryl-CoA + FAD ⇌ H(+) + FADH2 + methylacrylyl-CoA | intracellular | 1.3.8.- | MetaCyc_GHNY_1742_MONOMER | -
MNXR62029_i | H2O + methylacrylyl-CoA ⇌ 3-hydroxy-2-methylpropanoyl-CoA(4-) | intracellular | 4.2.1.17 | MetaCyc_GHNY_1600_MONOMER or MetaCyc_GHNY_2126_MONOMER or MetaCyc_GHNY_2188_MONOMER or MetaCyc_GHNY_2234_MONOMER or MetaCyc_GHNY_2242_MONOMER or MetaCyc_GHNY_2250_MONOMER or MetaCyc_GHNY_3332_MONOMER or MetaCyc_GHNY_3339_MONOMER or MetaCyc_GHNY_3353_MONOMER or MetaCyc_GHNY_1548_MONOMER or MetaCyc_GHNY_1597_MONOMER or MetaCyc_GHNY_1743_MONOMER or MetaCyc_GHNY_2095_MONOMER or MetaCyc_GHNY_2109_MONOMER or MetaCyc_GHNY_2233_MONOMER or MetaCyc_GHNY_2245_MONOMER or MetaCyc_GHNY_2262_MONOMER | -
MNXR5724_i: 3-Hydroxy-2-methylpropanoyl-CoA hydrolase | H(+) + CoA + 3-hydroxy-2-isobutyrate ⇌ 3-hydroxy-2-methylpropanoyl-CoA(4-) + H2O | intracellular | 3.1.2.4 | MetaCyc_GHNY_2250_MONOMER | -
RXN66-479 | phytenal: C20H38O + NAD(+) + H2O ⇌ phytenate: C20H37O2 + NADH(2-) + 2 H(+) | intracellular | - | - | -
MNXR62693_i | 4 H(+) + NADH(2-) + 3-oxocholest-4-en-26-oate ⇌ 3-oxocholest-4-en-26-al + H2O + NAD(+) | intracellular | 1.2.1.- | - | -
MNXR62694_i | H(+) + NADH(2-) + dioxygen + 3-oxocholest-4-en-26-ol ⇌ 3-oxocholest-4-en-26-al + 2 H2O + NAD(+) | intracellular | 1.1.1.- | - | -
MNXR62675_i | H(+) + NADH(2-) + propanoyl-CoA ⇌ CoA + NAD(+) + propanal | intracellular | 1.2.1.- | - | -
MNXR37815_i | H(+) + S-adenosyl-L-homocysteine + cobalt-precorrin-3 ⇌ S-adenosyl-L-methionine + cobalt-precorrin-2 | intracellular | 2.1.1.151 | MetaCyc_GHNY_484_MONOMER | -
MNXR61623_i | acetoacetate + butanoyl-CoA ⇌ butyrate + acetoacetyl-CoA | intracellular | 2.8.3.9 | MetaCyc_GHNY_3345_MONOMER | -
MNXR61851_i | CoA + acetoacetyl-CoA ⇌ 2 acetyl-CoA(4-) | intracellular | 2.3.1.9 | MetaCyc_GHNY_145_MONOMER or MetaCyc_GHNY_1553_MONOMER or MetaCyc_GHNY_1746_MONOMER or MetaCyc_GHNY_2096_MONOMER or MetaCyc_GHNY_2112_MONOMER or MetaCyc_GHNY_2306_MONOMER or MetaCyc_GHNY_3350_MONOMER or MetaCyc_GHNY_2235_MONOMER or MetaCyc_GHNY_2251_MONOMER | -
MNXR61853_i | CoA + a [methyl-Co(III) corrinoid Fe-S protein] + carbon monoxide ⇌ acetyl-CoA(4-) + a [Co(I) corrinoid Fe-S protein] | intracellular | 2.3.1.169 | - | -
MNXR20546_i | 5-methyltetrahydrofolate(2-) + a [Co(I) corrinoid Fe-S protein] ⇌ (6S)-5,6,7,8-tetrahydrofolate + a [methyl-Co(III) corrinoid Fe-S protein] | intracellular | 2.1.1.258 | - | -
MNXR18591_i: R09093 | (6R)-5,10-methylenetetrahydrofolate + H2O ⇌ formaldehyde + (6S)-5,6,7,8-tetrahydrofolate | intracellular | - | - | -
MNXR62026_i | (6S)-5,6,7,8-tetrahydrofolate + N-formylmethionyl-tRNA(fMet) ⇌ 10-formyltetrahydrofolate(2-) + L-methionyl-tRNA(fMet) | intracellular | 2.1.2.9 | MetaCyc_GHNY_3387_MONOMER | -
MNXR38079_i: TDPFUCACTRANS-RXN.c | H(+) + CoA + dTDP-4-acetamido-4,6-dideoxy-D-galactose ⇌ dTDP-4-amino-4,6-dideoxy-D-galactose + acetyl-CoA(4-) | intracellular | 2.3.1.-, 2.3.1.210 | - | -
MNXR55229_i | 3 H(+) + acetyl-CoA(4-) + 3-hydroxyadipyl-CoA ⇌ CoA + 2-[(1R,6S)-1,6-dihydroxycyclohexa-2,4-dien-1-yl]acetyl-coA + 2 H2O | intracellular | - | MetaCyc_GHNY_1600_MONOMER or MetaCyc_GHNY_2126_MONOMER or MetaCyc_GHNY_2188_MONOMER or MetaCyc_GHNY_2234_MONOMER or MetaCyc_GHNY_2242_MONOMER or MetaCyc_GHNY_2250_MONOMER or MetaCyc_GHNY_3332_MONOMER or MetaCyc_GHNY_3339_MONOMER or MetaCyc_GHNY_3353_MONOMER | -
MNXR20687_i | acetoacetate + L-3-aminobutanoyl-CoA(3-) ⇌ acetyl-CoA(4-) + (5S)-5-amino-3-oxohexanoic acid zwitterion | intracellular | - | - | -
MNXR21332_i | CoA + 4-hydroxybenzoyl-acetyl-CoA ⇌ acetyl-CoA(4-) + 4-hydroxybenzoyl-CoA(4-) | intracellular | 2.3.1.16 | MetaCyc_GHNY_145_MONOMER or MetaCyc_GHNY_1553_MONOMER or MetaCyc_GHNY_1746_MONOMER or MetaCyc_GHNY_2096_MONOMER or MetaCyc_GHNY_2112_MONOMER or MetaCyc_GHNY_2306_MONOMER or MetaCyc_GHNY_3350_MONOMER | -
MNXR22325_i | CoA + 3,22-dioxochol-4-en-24-oyl-CoA ⇌ acetyl-CoA(4-) + 3-oxo-23,24-bisnorchol-4-en-22-oyl-CoA | intracellular | 2.3.1.16 | MetaCyc_GHNY_2235_MONOMER | -
MNXR63950_i | CoA + 3-oxo-5,6-dehydrosuberyl-CoA ⇌ acetyl-CoA(4-) + 2,3-dehydroadipyl-CoA | intracellular | 2.3.1.16, 2.3.1.n11 | MetaCyc_GHNY_2096_MONOMER | -
MNXR63951_i | H2O + 2,3-dehydroadipyl-CoA ⇌ 3-hydroxyadipyl-CoA | intracellular | 4.2.1.17 | MetaCyc_GHNY_1600_MONOMER or MetaCyc_GHNY_2126_MONOMER or MetaCyc_GHNY_2188_MONOMER or MetaCyc_GHNY_2234_MONOMER or MetaCyc_GHNY_2242_MONOMER or MetaCyc_GHNY_2250_MONOMER or MetaCyc_GHNY_3332_MONOMER or MetaCyc_GHNY_3339_MONOMER or MetaCyc_GHNY_3353_MONOMER or MetaCyc_GHNY_1548_MONOMER or MetaCyc_GHNY_1597_MONOMER or MetaCyc_GHNY_1743_MONOMER or MetaCyc_GHNY_2095_MONOMER or MetaCyc_GHNY_2109_MONOMER or MetaCyc_GHNY_2233_MONOMER or MetaCyc_GHNY_2245_MONOMER or MetaCyc_GHNY_2262_MONOMER | -
MNXR63213_i | CoA + 3-oxoadipyl-CoA(5-) ⇌ acetyl-CoA(4-) + succinyl-CoA | intracellular | 2.3.1.174 | MetaCyc_GHNY_2096_MONOMER | -
MNXR62033_i | (R)-methylmalonyl-CoA ⇌ succinyl-CoA | intracellular | 5.4.99.2 | MetaCyc_GHNY_3296_MONOMER | -
MNXR64187_i | ADP + phosphate + succinyl-CoA ⇌ CoA + succinate(2-) + ATP | intracellular | 6.2.1.5 | MetaCyc_GHNY_736_MONOMER or MetaCyc_GHNY_737_MONOMER or MetaCyc_GHNY_2106_MONOMER or MetaCyc_GHNY_2107_MONOMER or MetaCyc_GHNY_2298_MONOMER or MetaCyc_GHNY_2299_MONOMER | -
MNXR61630_i | 3-oxo monocarboxylic acid + succinyl-CoA ⇌ 3-oxo-fatty acyl-CoA(4-) + succinate(2-) | intracellular | 2.8.3.5 | MetaCyc_GHNY_3344_MONOMER | -
MNXR64155_i | acetoacetate + succinyl-CoA ⇌ succinate(2-) + acetoacetyl-CoA | intracellular | 2.8.3.5 | MetaCyc_GHNY_3344_MONOMER | -
MNXR61980_i | CoA + O-succinyl-L-homoserinate(1-) ⇌ L-homoserine zwitterion + succinyl-CoA | intracellular | 2.3.1.46 | - | -
MNXR61879_i | H(+) + CoA + N(2)-(3-carboxylatopropionyl)-L-arginine(1-) ⇌ L-argininium(1+) + succinyl-CoA | intracellular | 2.3.1.109 | - | -
MNXR22346_i | H2O + 3-[(3aS,4S,5R,7aS)-5-hydroxy-7a-methyl-1-oxo-octahydro-1H-inden-4-yl]-3-oxopropanoyl-CoA ⇌ H(+) + 3-[(3aS,4S,5R,7aS)-5-hydroxy-7a-methyl-1-oxo-octahydro-1H-indene-4-carboxylate + acetyl-CoA(4-) | intracellular | 3.1.2.- | - | -
MNXR22261_i | H(+) + 2-iminoacetate + hydrogen peroxide ⇌ glycine + dioxygen | intracellular | 1.4.3.19 | - | -
MNXR22215_i | 2 Fe(2+) + 2 dioxygen ⇌ 2 Fe(3+) + 2 superoxide | intracellular | - | - | -
MNXR62621_i | H(+) + Fe(2+) + hydrogen peroxide ⇌ Fe(3+) + H2O + hydroxyl | intracellular | - | - | -
MNXR62372_i | H(+) + 8-oxo-dGTP ⇌ dGTP(3-) + hydroxyl | intracellular | - | - | -
MNXR62371_i | H(+) + 8-oxo-GTP ⇌ GTP + hydroxyl | intracellular | - | - | -
MNXR14788_i: (S)-2-Hydroxy-acid:oxygen 2-oxidoreductase | hydrogen peroxide + a 2-oxocarboxylate ⇌ a (2S)-2-hydroxycarboxylate + dioxygen | intracellular | 1.1.3.15 | MetaCyc_GHNY_451_MONOMER | -
MNXR24126_i | diphosphate(3-) + AMP + a tRNA 2-thiouridine34 + a [TusE sulfur carrier protein]-L-cysteine ⇌ a tRNA uridine34 + a [TusE sulfur carrier protein]-S-sulfanylcysteine + ATP | intracellular | - | MetaCyc_GHNY_881_MONOMER | -
MNXR63392_i | Dimethylallyl diphosphate + 3-methyl-1-(2,4,6-trihydroxyphenyl)butan-1-one ⇌ H(+) + 4-prenylphlorisovalerophenone + diphosphate(3-) | intracellular | 2.5.1.- | MetaCyc_GHNY_3441_MONOMER | -
MNXR63391_i | diphosphate(3-) + diprenylphlorisovalerophenone ⇌ 4-prenylphlorisovalerophenone + Dimethylallyl diphosphate | intracellular | 2.5.1.- | MetaCyc_GHNY_3441_MONOMER | -
MNXR63394_i | diphosphate(3-) + diprenylphlorisobutyrophenone ⇌ 4-prenylphlorisobutyrophenone + Dimethylallyl diphosphate | intracellular | 2.5.1.- | MetaCyc_GHNY_3441_MONOMER | -
MNXR63935_i | Dimethylallyl diphosphate + polynucleotide ⇌ diphosphate(3-) + a tRNA containing N6-dimethylallyladenosine | intracellular | 2.5.1.75 | MetaCyc_GHNY_2090_MONOMER | -
MNXR20434_i | ATP + a glutamine synthase ⇌ diphosphate(3-) + adenylyl-glutamine synthase | intracellular | 2.7.7.42 | MetaCyc_GHNY_71_MONOMER | -
MNXR21397_i | H(+) + diphosphate(3-) + N-acetylmuramoyl-L-alanyl-D-isoglutaminyl-N-(β-D-asparaginyl)-L-lysyl-D-alanyl-D-alanine-diphosphoundecaprenyl-N-acetylglucosamine + AMP ⇌ N-acetylmuramoyl-L-alanyl-D-isoglutaminyl-N-(β-D-asparatyl)-L-lysyl-D-alanyl-D-alanine-diphosphoundecaprenyl-N-acetylglucosamine + NH4(+) + ATP | intracellular | 6.3.1.- | MetaCyc_GHNY_2062_MONOMER or MetaCyc_GHNY_2210_MONOMER | -